One subsystem of KBase model GCF_000982825.1, a genome-scale metabolic model of Cronobacter sakazakii: 18 reactions and 21 genes.
The model file names no subsystems; reactions are grouped by the subsystem or pathway that their identifiers have in BiGG, VMH, KEGG or MetaCyc, so a group may be only a fragment of its pathway.

reaction | equation | compartment | EC | gene rule | PMID
L-Tyrosine:2-oxoglutarate aminotransferase | 2-Oxoglutarate + L-Tyrosine <-> L-Glutamate + p-hydroxyphenylpyruvate | cytosol | 2.6.1.1, 2.6.1.5, 2.6.1.57 | (CSK29544_RS18265 and CSK29544_RS13725 and CSK29544_RS20200) or CSK29544_RS06870 or CSK29544_RS12415 | -
4-Hydroxyphenylpyruvate:oxygen oxidoreductase (hydroxylating,decarboxylating) | O2 + p-hydroxyphenylpyruvate <-> CO2 + Homogentisate | cytosol | 1.13.11.27 | CSK29544_RS11855 | -
chorismate pyruvate-lyase (4-hydroxybenzoate-forming) | Chorismate -> Pyruvate + 4-Hydroxybenzoate | cytosol | 4.1.3.40 | CSK29544_RS06795 | -
solanesyl-diphosphate:4-hydroxybenzoate nonaprenyltransferase | 4-Hydroxybenzoate + Solanesyl diphosphate <-> PPi + H+ + Nonaprenyl-4-hydroxybenzoate | cytosol | 2.5.1.39 | CSK29544_RS06800 | -
all-trans-octaprenyl-diphosphate:4-hydroxybenzoate 3-octaprenyltransferase | 4-Hydroxybenzoate + Farnesylfarnesylgeraniol -> PPi + H+ + 3-Octaprenyl-4-hydroxybenzoate | cytosol | 2.5.1.-, 2.5.1.39 | CSK29544_RS06800 | -
3-octaprenyl-4-hydroxybenzoate carboxy-lyase | H+ + 3-Octaprenyl-4-hydroxybenzoate -> CO2 + 2-Octaprenylphenol | cytosol | 4.1.1.- | CSK29544_RS03345 or CSK29544_RS08925 or CSK29544_RS10975 | -
rxn03394 | NADPH + O2 + H+ + 2-Octaprenylphenol -> H2O + NADP + 2-Octaprenyl-6-hydroxyphenol | cytosol | 1.14.13.- | CSK29544_RS03380 | -
S-adenosyl-L-methionine:3-(all-trans-octaprenyl)benzene-1,2-diol 2-O-methyltransferase | S-Adenosyl-L-methionine + 2-Octaprenyl-6-hydroxyphenol <-> S-Adenosyl-homocysteine + H+ + 2-Octaprenyl-6-methoxyphenol | cytosol | 2.1.1.222 | CSK29544_RS11625 | -
3-demethylubiquinone-9 3-o-methyltransferase | S-Adenosyl-L-methionine + 2-Octaprenyl-3-methyl-5-hydroxy-6-methoxy-1,4-benzoquinone <-> S-Adenosyl-homocysteine + H+ + Ubiquinone-8 | cytosol | 2.1.1.64 | CSK29544_RS11625 | -
Chorismate hydroxymutase | Chorismate <-> Isochorismate | cytosol | 5.4.4.2, 5.4.99.6 | CSK29544_RS11180 or CSK29544_RS09965 or CSK29544_RS11180 | -
2-succinyl-5-enolpyruvyl-6-hydroxy-3-cyclohexene-1-carboxylate synthase | 2-Oxoglutarate + H+ + Isochorismate -> CO2 + 2-Succinyl-5-enolpyruvyl-6-hydroxy-3-cyclohexene-1-carboxylate | cytosol | 2.2.1.9 | CSK29544_RS11185 | -
2-succinyl-6-hydroxy-2,4-cyclohexadiene-1-carboxylate synthase | 2-Succinyl-5-enolpyruvyl-6-hydroxy-3-cyclohexene-1-carboxylate -> Pyruvate + SHCHC | cytosol | 4.2.99.20 | CSK29544_RS11190 | -
(1R,6R)-6-hydroxy-2-succinylcyclohexa-2,4-diene-1-carboxylate hydrolyase (2-succinylbenzoate-forming) | SHCHC -> H2O + Succinylbenzoate | cytosol | 4.2.1.113 | CSK29544_RS11200 | -
O-Succinylbenzoate:CoA ligase (AMP-forming) | ATP + CoA + Succinylbenzoate -> PPi + AMP + H+ + Succinylbenzoyl-CoA | cytosol | 6.2.1.26 | CSK29544_RS11205 | -
O-Succinylbenzoyl-CoA 1,4-dihydroxy-2-naphthoate-lyase | Succinylbenzoyl-CoA -> CoA + 1-4-Dihydroxy-2-naphthoate | cytosol | 4.1.3.36 | CSK29544_RS11195 | -
4-(2-carboxyphenyl)-4-oxobutanoyl-CoA dehydratase (cyclizing) | H+ + Succinylbenzoyl-CoA -> H2O + 1,4-Dihydroxy-2-naphthoyl-CoA | cytosol | 4.1.3.36 | CSK29544_RS11195 | -
rxn03397_c0 | S-Adenosyl-L-methionine + 2-Octaprenyl-6-methoxy-1,4-benzoquinone -> S-Adenosyl-homocysteine + H+ + 2-Octaprenyl-3-methyl-6-methoxy-1,4-benzoquinone | cytosol | 2.1.1.201 | - | -
2-Octaprenyl-3-methyl-6-methoxy-1,4-benzoquinone ,NADPH2:oxygen oxidoreductase | NADPH + O2 + H+ + 2-Octaprenyl-3-methyl-6-methoxy-1,4-benzoquinone -> H2O + NADP + 2-Octaprenyl-3-methyl-5-hydroxy-6-methoxy-1,4-benzoquinone | cytosol | 1.14.13.- | CSK29544_RS19485 | -

Subsystem: Ubiquinone and other terpenoid-quinone biosynthesis